2702.328 (emmamglass/bacterialvaginosis_interactions): Nitrogen metabolism
Organism: Gardnerella vaginalis
3 reactions and 5 genes.
The model file names no subsystems; reactions are grouped by the subsystem or pathway that their identifiers have in BiGG, VMH, KEGG or MetaCyc, so a group may be only a fragment of its pathway.
Identifiers like gvh:HMPREF9231_0807 are KEGG genes, often of other species, which seem to stand in for this genome's matching genes.

1. ATP:carbamate phosphotransferase (rxn01016_c), EC 2.7.2.2
   Carbamate + ATP <=> ADP + Carbamoylphosphate  (cytosol)
   Genes: gvh:HMPREF9231_0807 or haxi:HAALTHF_04080n or gvg:HMPREF0421_20758

2. reduced ferredoxin:dinitrogen oxidoreductase (ATP-hydrolysing) (rxn06874_c), EC 1.18.6.1
   N2 + 8 Reducedferredoxin + 16 H2O + 16 ATP <=> 8 Oxidizedferredoxin + H2 + 16 ADP + 16 Phosphate + 2 NH3 + 6 H+  (cytosol)
   Genes: cyp:PCC8801_1785

3. ammonium-hydroxide:NADP+ oxidoreductase (rxn14028_c), EC 1.7.1.4
   Nitrite + 3 NADH + 4 H+ => NH4OH + H2O + 3 NAD  (cytosol)
   Genes: mah:MEALZ_2286

Genes: gvh:HMPREF9231_0807, haxi:HAALTHF_04080n, gvg:HMPREF0421_20758, cyp:PCC8801_1785, mah:MEALZ_2286